# Cardiolipin Biosynthesis CL(16:0/18:2(9Z,12Z)/18:1(9Z)/16:0) (SMP0027276, PW028153)

Organism: Homo sapiens
Category: Metabolite Pathway / Metabolic

## Description
Cardiolipin (CL) is an important component of the inner mitochondrial membrane where it constitutes about 20% of the total lipid composition. It is essential for the optimal function of numerous enzymes that are involved in mitochondrial energy metabolism. (Wikipedia) Cardiolipin biosynthesis occurs mainly in the mitochondria, but there also exists an alternative synthesis route for CDP-diacylglycerol that takes place in the endoplasmic reticulum. This second route may supplement this pathway. All membrane-localized enzymes are coloured dark green in the image. First, dihydroxyacetone phosphate (or glycerone phosphate) from glycolysis is used by the cytosolic enzyme glycerol-3-phosphate dehydrogenase [NAD(+)] to synthesize sn-glycerol 3-phosphate. Second, the mitochondrial outer membrane enzyme glycerol-3-phosphate acyltransferase esterifies an acyl-group to the sn-1 position of sn-glycerol 3-phosphate to form 1-acyl-sn-glycerol 3-phosphate (lysophosphatidic acid or LPA). Third, the enzyme 1-acyl-sn-glycerol-3-phosphate acyltransferase converts LPA into phosphatidic acid (PA or 1,2-diacyl-sn-glycerol 3-phosphate) by esterifying an acyl-group to the sn-2 position of the glycerol backbone. PA is then transferred to the inner mitochondrial membrane to continue cardiolipin synthesis. Fourth, magnesium-dependent phosphatidate cytidylyltransferase catalyzes the conversion of PA into CDP-diacylglycerol. Fifth, CDP-diacylglycerol--glycerol-3-phosphate 3-phosphatidyltransferase synthesizes phosphatidylglycerophosphate (PGP). Sixth, phosphatidylglycerophosphatase and protein-tyrosine phosphatase dephosphorylates PGP to form phosphatidylglycerol (PG). Last, cardiolipin synthase catalyzes the synthesis of cardiolipin by transferring a phosphatidyl group from a second CDP-diacylglycerol to PG. It requires a divalent metal cation cofactor.

## Reactions
1. NADH + Dihydroxyacetone phosphate + Hydrogen Ion => NAD + Glycerol 3-phosphate; enzyme: Glycerol-3-phosphate dehydrogenase [NAD(+)], cytoplasmic (GPD1)
2. Palmityl-CoA + Glycerol 3-phosphate => Coenzyme A + LPA(16:0/0:0); enzyme: Glycerol-3-phosphate acyltransferase 1, mitochondrial (GPAM)
3. Linoleoyl-CoA + LPA(16:0/0:0) => Coenzyme A + PA(16:0/18:2(9Z,12Z)); enzyme: 1-acyl-sn-glycerol-3-phosphate acyltransferase epsilon (AGPAT5)
4. Cytidine triphosphate + PA(16:0/18:2(9Z,12Z)) => CDP-DG(16:0/18:2(9Z,12Z)) + Pyrophosphate; enzyme: Phosphatidate cytidylyltransferase 2 (CDS2); EC 2.7.7.41
5. CDP-DG(16:0/18:2(9Z,12Z)) + Glycerol 3-phosphate => Cytidine monophosphate + PGP(16:0/18:2(9Z,12Z)); enzyme: CDP-diacylglycerol--glycerol-3-phosphate 3-phosphatidyltransferase, mitochondrial (PGS1); EC 2.7.8.5
6. Water + PGP(16:0/18:2(9Z,12Z)) => PG(16:0/18:2(9Z,12Z)) + Phosphate; enzyme: Phosphatidylglycerophosphatase and protein-tyrosine phosphatase 1 (PTPMT1)
7. CDP-DG(18:1(9Z)/16:0) + PG(16:0/18:2(9Z,12Z)) => Cytidine monophosphate + CL(16:0/18:2(9Z,12Z)/18:1(9Z)/16:0); enzyme: Cardiolipin synthase (CRLS1)

## Linked pathways
Glycolysis via Dihydroxyacetone phosphate

## Proteins
Phosphatidate cytidylyltransferase 2 (CDS2, O95674); Cardiolipin synthase (CRLS1, Q9UJA2); CDP-diacylglycerol--glycerol-3-phosphate 3-phosphatidyltransferase, mitochondrial (PGS1, Q32NB8); Glycerol-3-phosphate acyltransferase 1, mitochondrial (GPAM, Q9HCL2); Glycerol-3-phosphate dehydrogenase [NAD(+)], cytoplasmic (GPD1, P21695); Phosphatidylglycerophosphatase and protein-tyrosine phosphatase 1 (PTPMT1, Q8WUK0); 1-acyl-sn-glycerol-3-phosphate acyltransferase epsilon (AGPAT5, Q9NUQ2)

## Metabolites
CDP-DG(16:0/18:2(9Z,12Z)); CDP-DG(18:1(9Z)/16:0); CL(16:0/18:2(9Z,12Z)/18:1(9Z)/16:0); Coenzyme A; Cytidine monophosphate; Cytidine triphosphate; Dihydroxyacetone phosphate; Glycerol 3-phosphate; Hydrogen Ion; LPA(16:0/0:0); Linoleoyl-CoA; NAD; NADH; PA(16:0/18:2(9Z,12Z)); PG(16:0/18:2(9Z,12Z)); PGP(16:0/18:2(9Z,12Z)); Palmityl-CoA; Phosphate; Pyrophosphate; Water

## References
PMID 16678169, PMID 21173190, PMID 22409430, PMID 18238778, PMID 16460752, PMID 24549054, PMID 7772607, PMID 14702039, PMID 17974005